One subsystem of AGORA2 Streptococcus agalactiae BSU447, a genome-scale metabolic model of Streptococcus agalactiae BSU447, version 2.01: 14 reactions and 16 genes.

- 5-amino-1-(5-phospho-D-ribosyl)imidazole-4-carboxylate + H+ → 5-amino-1-(5-phospho-D-ribosyl)imidazole + CO2 in the cytosol. 5aizc decarboxylase (EC 4.1.1.21), encoded by (SAG0096_RS111460 and SAG0096_RS111455) or SAG0096_RS111460 or SAG0096_RS111455.
- 5-Hydroxyisourate + H2O ⇌ 5-Hydroxy-2-oxo-4-ureido-2,5-dihydro-1H-imidazole-5-carboxylate + H+ in the cytosol. 5-Hydroxyisourate amidohydrolase, encoded by SAG0096_RS120920.
- Adenosine + H2O + H+ → Inosine + Ammonium in the cytosol. Adenosine Deaminase (EC 3.5.4.4), encoded by SAG0096_RS121050 or WP_000189639.1.
- Inosine + phosphate ⇌ Hypoxanthine + alpha-D-Ribose 1-phosphate in the cytosol. Purine-Nucleoside Phosphorylase (Inosine) (EC 2.4.2.1, 2.4.2.15), encoded by (SAG0096_RS114195 or SAG0096_RS114185) or (WP_000173383.1 or WP_001866071.1 or deoD).
- Deoxyinosine + phosphate ⇌ 2-Deoxy-D-ribose 1-phosphate + Hypoxanthine in the cytosol. Purine-Nucleoside Phosphorylase (Deoxyinosine) (EC 2.4.2.1, 2.4.2.4), encoded by (SAG0096_RS114195 or SAG0096_RS114185) or (WP_000173383.1 or WP_001866071.1 or deoD).
- 2-deoxyadenosine + phosphate ⇌ 2-Deoxy-D-ribose 1-phosphate + Adenine in the cytosol. Purine-Nucleoside Phosphorylase (Deoxyadenosine) (EC 2.4.2.1), encoded by (SAG0096_RS114195 or SAG0096_RS114185) or (deoD or WP_001866071.1 or WP_000173383.1).
- Deoxyguanosine + phosphate ⇌ 2-Deoxy-D-ribose 1-phosphate + Guanine in the cytosol. Purine-Nucleoside Phosphorylase (Deoxyguanosine) (EC 2.4.2.1, 2.4.2.4), encoded by (SAG0096_RS114195 or SAG0096_RS114185) or (WP_000173383.1 or WP_001866071.1 or deoD).
- Guanine + H2O + H+ → Ammonium + Xanthine in the cytosol. Guanine Deaminase (EC 3.5.4.3), encoded by WP_000189639.1 or SAG0096_RS121050.
- H2O + Xanthine ⇌ 5-Ureido-4-imidazole carboxylate + H+ in the cytosol. Xanthine hydrolysis, encoded by SAG0096_RS118005.
- 5-Phospho-alpha-D-ribose 1-diphosphate + Xanthine → Diphosphate + Xanthosine 5-phosphate in the cytosol. xanthine phosphoribosyltransferase (EC 2.4.2.22, 2.4.2.8), encoded by (SAG0096_RS120205 or hpt) or (SAG0096_RS114590 or QOR44_RS05425).
- Guanosine + phosphate ⇌ Guanine + alpha-D-Ribose 1-phosphate in the cytosol. Purine-Nucleoside Phosphorylase (Guanosine) (EC 2.4.2.1, 2.4.2.15), encoded by (SAG0096_RS114195 or SAG0096_RS114185) or (deoD or WP_001866071.1 or WP_000173383.1).
- Nebularine + phosphate ⇌ Purine + alpha-D-Ribose 1-phosphate in the cytosol. Purine nucleoside:orthophosphate ribosyltransferase, encoded by WP_001866071.1 or WP_000173383.1 or deoD.
- N-Formimidoylglycine ⇌ 4-Imidazolone + H2O + H+ in the cytosol. N-Formiminoglycine hydroxylase, encoded by SAG0096_RS118005.
- H2O + IMP → Inosine + phosphate in the cytosol. 5-Nucleotidase (IMP) (EC 3.1.3.5, 3.1.3.99), encoded by SAG0096_RS115725.

Genes: SAG0096_RS111460, SAG0096_RS111455, SAG0096_RS120920, SAG0096_RS121050, WP_000189639.1, SAG0096_RS118005, SAG0096_RS115725, WP_001866071.1, WP_000173383.1, deoD, SAG0096_RS114195, SAG0096_RS114185, SAG0096_RS120205, hpt, SAG0096_RS114590, QOR44_RS05425

Subsystem: Purine catabolism